AGORA2 Streptococcus agalactiae GB00279: Transport, extracellular (part 3 of 3)
Organism: Streptococcus agalactiae GB00279
468 reactions and 126 genes.

307. Transport of Ammonium ion, EC 3.2.1.18
   Ammonium [extracellular space] ⇌ Ammonium [cytosol]

308. Glucuronate transport in via proton symport Nisoldipine (M5) Glucuronide
   proton [extracellular space] + Nisoldipine (M5) Glucuronide [extracellular space] → proton [cytosol] + Nisoldipine (M5) Glucuronide [cytosol]

309. beta-glucuronidase reaction product export Nisoldipine (M5)
   Nisoldipine (M5) [cytosol] → Nisoldipine (M5) [extracellular space]

310. Glucuronate transport in via proton symport Norverapamil Glucuronide
   proton [extracellular space] + Norverapamil Glucuronide [extracellular space] → proton [cytosol] + Norverapamil Glucuronide [cytosol]

311. beta-glucuronidase reaction product export Norverapamil
   Norverapamil [cytosol] → Norverapamil [extracellular space]

312. Glucuronate transport in via proton symport N-Hydroxylated Phenacetin Glucuronide
   N-Hydroxylated Phenacetin Glucuronide [extracellular space] + proton [extracellular space] → N-Hydroxylated Phenacetin Glucuronide [cytosol] + proton [cytosol]

313. beta-glucuronidase reaction product export N-Hydroxylated Phenacetin
   N-Hydroxylated Phenacetin [cytosol] → N-Hydroxylated Phenacetin [extracellular space]

314. O2 transport in via diffusion
   O2 [extracellular space] → O2 [cytosol]

315. Glucuronate transport in via proton symport O-Desmethylepigalantamine Glucuronide
   proton [extracellular space] + O-Desmethylepigalantamine Glucuronide [extracellular space] → proton [cytosol] + O-Desmethylepigalantamine Glucuronide [cytosol]

316. beta-glucuronidase reaction product export O-Desmethylepigalantamine
   O-Desmethylepigalantamine [cytosol] → O-Desmethylepigalantamine [extracellular space]

317. Glucuronate transport in via proton symport O-Desmethylgalantamine Glucuronide
   proton [extracellular space] + O-Desmethylgalantamine Glucuronide [extracellular space] → proton [cytosol] + O-Desmethylgalantamine Glucuronide [cytosol]

318. beta-glucuronidase reaction product export O-Desmethylgalantamine
   O-Desmethylgalantamine [cytosol] → O-Desmethylgalantamine [extracellular space]

319. Glucuronate transport in via proton symport Etravarine Monohydroxylated Glucuronide (M7)
   proton [extracellular space] + Etravarine Monohydroxylated Glucuronide (M7) [extracellular space] → proton [cytosol] + Etravarine Monohydroxylated Glucuronide (M7) [cytosol]

320. beta-glucuronidase reaction product export Etravarine Monohydroxylated (M1  M2  M3)
   Etravarine Monohydroxylated (M1, M2, M3) [cytosol] → Etravarine Monohydroxylated (M1, M2, M3) [extracellular space]

321. Glucuronate transport in via proton symport Phenobarbital O-Glucuronide
   proton [extracellular space] + Phenobarbital O-Glucuronide [extracellular space] → proton [cytosol] + Phenobarbital O-Glucuronide [cytosol]

322. beta-glucuronidase reaction product export P-Hydroxyphenobarbital
   P-Hydroxyphenobarbital [cytosol] → P-Hydroxyphenobarbital [extracellular space]

323. Lead (Pb+2) ABC transporter
   ATP [cytosol] + Water [cytosol] + Lead [cytosol] → ADP [cytosol] + proton [cytosol] + Lead [extracellular space] + hydrogenphosphate [cytosol]
   Genes: SAG0323_RS113995 or SAG0323_RS113960 or SAG0323_RS113985

324. L-phenylalanine reversible transport via proton symport
   proton [extracellular space] + L-phenylalanine [extracellular space] ⇌ proton [cytosol] + L-phenylalanine [cytosol]

325. Glucuronate transport in via proton symport 3-(3-Hydroxyphenyl)Propionate Glucuronide
   proton [extracellular space] + 3-(3-Hydroxyphenyl)Propionate Glucuronide [extracellular space] → proton [cytosol] + 3-(3-Hydroxyphenyl)Propionate Glucuronide [cytosol]

326. beta-glucuronidase reaction product export 3-(3-hydroxyphenyl)propionate
   p-hydroxyphenylpropionic acid [cytosol] → p-hydroxyphenylpropionic acid [extracellular space]

327. Glucuronate transport in via proton symport Phenacetin Glucuronide
   proton [extracellular space] + Phenacetin Glucuronide [extracellular space] → proton [cytosol] + Phenacetin Glucuronide [cytosol]

328. phosphate transport via ABC system, EC 3.6.3.27
   ATP [cytosol] + Water [cytosol] + hydrogenphosphate [extracellular space] → ADP [cytosol] + proton [cytosol] + 2 hydrogenphosphate [cytosol]
   Genes: (SAG0323_RS114980 or SAG0323_RS118055) and (SAG0323_RS114975 or SAG0323_RS118050) and (SAG0323_RS118065 or SAG0323_RS118070 or SAG0323_RS114990) and (SAG0323_RS114985 or SAG0323_RS118060)

329. Pantothenate transport via ECF transporter
   ATP [cytosol] + Water [cytosol] + (R)-Pantothenate [extracellular space] → ADP [cytosol] + proton [cytosol] + hydrogenphosphate [cytosol] + (R)-Pantothenate [cytosol]

330. Glucuronate transport in via proton symport Probenecid Acyl Beta-D-Glucuronide
   proton [extracellular space] + Probenecid Acyl Beta-D-Glucuronide [extracellular space] → proton [cytosol] + Probenecid Acyl Beta-D-Glucuronide [cytosol]

331. beta-glucuronidase reaction product export Probenecid
   Probenecid [cytosol] → Probenecid [extracellular space]

332. Glucuronate transport in via proton symport Prontosil Glucuronide
   proton [extracellular space] + Prontosil Glucuronide [extracellular space] → proton [cytosol] + Prontosil Glucuronide [cytosol]

333. beta-glucuronidase reaction product export Prontosil
   Prontosil [cytosol] → Prontosil [extracellular space]

334. Glucuronate transport in via proton symport Propranolol Glucuronide
   proton [extracellular space] + Propranolol Glucuronide [extracellular space] → proton [cytosol] + Propranolol Glucuronide [cytosol]

335. beta-glucuronidase reaction product export Propranolol
   Propranolol [cytosol] → Propranolol [extracellular space]

336. L-proline transport via ABC system
   ATP [cytosol] + Water [cytosol] + L-proline [extracellular space] → ADP [cytosol] + proton [cytosol] + hydrogenphosphate [cytosol] + L-proline [cytosol]
   Genes: SAG0323_RS0111035 or SAG0323_RS0111030

337. Glucuronate transport in via proton symport Paroxetine Mii Glucuronide
   proton [extracellular space] + Paroxetine Mii Glucuronide [extracellular space] → proton [cytosol] + Paroxetine Mii Glucuronide [cytosol]

338. beta-glucuronidase reaction product export Paroxetine Mii
   Paroxetine Mii [cytosol] → Paroxetine Mii [extracellular space]

339. Glucuronate transport in via proton symport Paroxetine Mi Glucuronide
   proton [extracellular space] + Paroxetine Mi Glucuronide [extracellular space] → proton [cytosol] + Paroxetine Mi Glucuronide [cytosol]

340. beta-glucuronidase reaction product export Paroxetine Mi
   Paroxetine Mi [cytosol] → Paroxetine Mi [extracellular space]

341. Putrescine-ABC transport, EC 3.6.3.31
   ATP [cytosol] + Water [cytosol] + Putrescine [extracellular space] → ADP [cytosol] + proton [cytosol] + hydrogenphosphate [cytosol] + Putrescine [cytosol]
   Genes: unknown gene and SAG0323_RS117510 and SAG0323_RS117500 and SAG0323_RS117505 and unknown genes and SAG0323_RS117515

342. Glucuronate transport in via proton symport pitavastatin-glucuronide
   proton [extracellular space] + pitavastatin-glucuronide [extracellular space] → proton [cytosol] + pitavastatin-glucuronide [cytosol]

343. beta-glucuronidase reaction product export pitavastatin
   pitavastatin [cytosol] → pitavastatin [extracellular space]

344. Glucuronate transport in via proton symport pravastatin glucuronide
   proton [extracellular space] + pravastatin glucuronide [extracellular space] → proton [cytosol] + pravastatin glucuronide [cytosol]

345. beta-glucuronidase reaction product export pravastatin
   pravastatin [cytosol] → pravastatin [extracellular space]

346. Ubiquinone-8 uptake via ABC transporter
   ATP [cytosol] + Water [cytosol] + Ubiquinone-8 [extracellular space] → ADP [cytosol] + proton [cytosol] + hydrogenphosphate [cytosol] + Ubiquinone-8 [cytosol]

347. Glucuronate transport in via proton symport Lactam N-Glucuronide Of R406
   proton [extracellular space] + Lactam N-Glucuronide Of R406 [extracellular space] → proton [cytosol] + Lactam N-Glucuronide Of R406 [cytosol]

348. beta-glucuronidase reaction product export R406
   R406 [cytosol] → R406 [extracellular space]

349. Glucuronate transport in via proton symport Glucuronide R529
   proton [extracellular space] + Glucuronide R529 [extracellular space] → proton [cytosol] + Glucuronide R529 [cytosol]

350. beta-glucuronidase reaction product export R529
   R529 [cytosol] → R529 [extracellular space]

351. beta-glucuronidase reaction product export regorafenib
   Regorafenib [cytosol] → Regorafenib [extracellular space]

352. Glucuronate transport in via proton symport Repaglinide Acyl-Beta-D-Glucuronide
   proton [extracellular space] + Repaglinide Acyl-Beta-D-Glucuronide [extracellular space] → proton [cytosol] + Repaglinide Acyl-Beta-D-Glucuronide [cytosol]

353. beta-glucuronidase reaction product export Repaglinide
   Repaglinide [cytosol] → Repaglinide [extracellular space]

354. riboflavin transport in via proton symport reversible
   proton [extracellular space] + Riboflavin [extracellular space] ⇌ proton [cytosol] + Riboflavin [cytosol]
   Genes: SAG0323_RS114720

355. Glucuronate transport in via proton symport SKF 104557 Carbamyl Glucuronide
   proton [extracellular space] + SKF 104557 Carbamyl Glucuronide [extracellular space] → proton [cytosol] + SKF 104557 Carbamyl Glucuronide [cytosol]

356. beta-glucuronidase reaction product export SKF 104557  (N-Despropyl Ropinirole)
   SKF 104557 (N-Despropyl Ropinirole) [cytosol] → SKF 104557 (N-Despropyl Ropinirole) [extracellular space]

357. Glucuronate transport in via proton symport SKF 96990 Glucuronide
   proton [extracellular space] + SKF 96990 Glucuronide [extracellular space] → proton [cytosol] + SKF 96990 Glucuronide [cytosol]

358. beta-glucuronidase reaction product export SKF 96990
   SKF 96990 [cytosol] → SKF 96990 [extracellular space]

359. Glucuronate transport in via proton symport SKF 89124 Glucuronide
   proton [extracellular space] + SKF 89124 Glucuronide [extracellular space] → proton [cytosol] + SKF 89124 Glucuronide [cytosol]

360. beta-glucuronidase reaction product export Hydroxy Ropinirole
   Hydroxy Ropinirole [cytosol] → Hydroxy Ropinirole [extracellular space]

361. Glucuronate transport in via proton symport rosuvastatin-glucuronide
   proton [extracellular space] + rosuvastatin-glucuronide [extracellular space] → proton [cytosol] + rosuvastatin-glucuronide [cytosol]

362. beta-glucuronidase reaction product export rosuvastatin
   rosuvastatin [cytosol] → rosuvastatin [extracellular space]

363. Glucuronate transport in via proton symport R-6-Hydroxywarfarin Glucuronate
   R-6-Hydroxywarfarin Glucuronate [extracellular space] + proton [extracellular space] → R-6-Hydroxywarfarin Glucuronate [cytosol] + proton [cytosol]

364. beta-glucuronidase reaction product export R-6-Hydroxywarfarin
   R-6-Hydroxywarfarin [cytosol] → R-6-Hydroxywarfarin [extracellular space]

365. Glucuronate transport in via proton symport R-7-Hydroxy Warfarin Glucuronate
   R-7-Hydroxy Warfarin Glucuronate [extracellular space] + proton [extracellular space] → R-7-Hydroxy Warfarin Glucuronate [cytosol] + proton [cytosol]

366. beta-glucuronidase reaction product export R-7-Hydroxywarfarin
   R-7-Hydroxywarfarin [cytosol] → R-7-Hydroxywarfarin [extracellular space]

367. Glucuronate transport in via proton symport R-8-Hydroxywarfarin Glucuronate
   R-8-Hydroxywarfarin Glucuronate [extracellular space] + proton [extracellular space] → R-8-Hydroxywarfarin Glucuronate [cytosol] + proton [cytosol]

368. beta-glucuronidase reaction product export R-8-Hydroxywarfarin
   R-8-Hydroxywarfarin [cytosol] → R-8-Hydroxywarfarin [extracellular space]

369. salicin transport via PEP:Pyr PTS
   Phosphoenolpyruvate [cytosol] + Salicin [extracellular space] → Pyruvate [cytosol] + Salicin 6-phosphate [cytosol]
   Genes: SAG0323_RS112470 and SAG0323_RS112240 and SAG0323_RS112240 and unknown gene and SAG0323_RS112240

370. D sorbitol transport via PEPPyr PTS
   Phosphoenolpyruvate [cytosol] + D-glucitol [extracellular space] → Pyruvate [cytosol] + D-Sorbitol 6-phosphate [cytosol]
   Genes: SAG0323_RS112470 and unknown genes

371. beta-glucuronidase reaction product export Sb-611855 (Intermediate Of M3)
   Sb-611855 (Intermediate Of M3) [cytosol] → Sb-611855 (Intermediate Of M3) [extracellular space]

372. beta-glucuronidase reaction product export Sb_Y (Intermediate Of M4)
   Sb_Y (Intermediate Of M4) [cytosol] → Sb_Y (Intermediate Of M4) [extracellular space]

373. Glucuronate transport in via proton symport SCH 488128
   proton [extracellular space] + SCH 488128 [extracellular space] → proton [cytosol] + SCH 488128 [cytosol]

374. Glucuronate transport in via proton symport SCH 57871 Glucuronide
   proton [extracellular space] + SCH 57871 Glucuronide [extracellular space] → proton [cytosol] + SCH 57871 Glucuronide [cytosol]

375. beta-glucuronidase reaction product export SCH 57871
   SCH 57871 [cytosol] → SCH 57871 [extracellular space]

376. L-serine reversible transport via proton symport
   proton [extracellular space] + L-serine [extracellular space] ⇌ proton [cytosol] + L-serine [cytosol]

377. Glucuronate transport in via proton symport Nw 1689 Acyl Glucuronide
   proton [extracellular space] + Nw 1689 Acyl Glucuronide [extracellular space] → proton [cytosol] + Nw 1689 Acyl Glucuronide [cytosol]

378. beta-glucuronidase reaction product export Nw 1689 (N-Dealkylated Safinamide)
   Nw 1689 (N-Dealkylated Safinamide) [cytosol] → Nw 1689 (N-Dealkylated Safinamide) [extracellular space]

379. Glucuronate transport in via proton symport Sulfathiazole Glucuronide
   proton [extracellular space] + Sulfathiazole Glucuronide [extracellular space] → proton [cytosol] + Sulfathiazole Glucuronide [cytosol]

380. beta-glucuronidase reaction product export Sulfathiazole
   Sulfathiazole [cytosol] → Sulfathiazole [extracellular space]

381. Glucuronate transport in via proton symport simvastatin-acyl-glucuronide
   proton [extracellular space] + simvastatin-acyl-glucuronide [extracellular space] → proton [cytosol] + simvastatin-acyl-glucuronide [cytosol]

382. Glucuronate transport in via proton symport 2-Sulfamoylacetylphenol Glucuronide
   proton [extracellular space] + 2-Sulfamoylacetylphenol Glucuronide [extracellular space] → proton [cytosol] + 2-Sulfamoylacetylphenol Glucuronide [cytosol]

383. beta-glucuronidase reaction product export 2-Sulfamoylacetylphenol
   2-Sulfamoylacetylphenol [cytosol] → 2-Sulfamoylacetylphenol [extracellular space]

384. beta-glucuronidase reaction product export simvastatin dihydroxy acid form
   simvastatin dihydroxy acid form [cytosol] → simvastatin dihydroxy acid form [extracellular space]

385. Glucuronate transport in via proton symport SN38 glucuronide
   proton [extracellular space] + SN38 glucuronide [extracellular space] → proton [cytosol] + SN38 glucuronide [cytosol]

386. beta-glucuronidase reaction product export SN-38 (active metabolite of irinotecan)
   SN-38 [cytosol] → SN-38 [extracellular space]

387. sulfate transport in via proton symport
   proton [extracellular space] + sulfate [extracellular space] ⇌ proton [cytosol] + sulfate [cytosol]

388. spermidine transport via ABC system, EC 3.6.3.31
   ATP [cytosol] + Water [cytosol] + Spermidine [extracellular space] → ADP [cytosol] + proton [cytosol] + hydrogenphosphate [cytosol] + Spermidine [cytosol]
   Genes: unknown gene and SAG0323_RS117505 and unknown genes and SAG0323_RS117515 and SAG0323_RS117510 and SAG0323_RS117500

389. Glucuronate transport in via proton symport Sulfinpyrazone Glucuronide
   proton [extracellular space] + Sulfinpyrazone Glucuronide [extracellular space] → proton [cytosol] + Sulfinpyrazone Glucuronide [cytosol]

390. Glucuronate transport in via proton symport Sulfinpyrazone Sulfone Glucuronide
   proton [extracellular space] + Sulfinpyrazone Sulfone Glucuronide [extracellular space] → proton [cytosol] + Sulfinpyrazone Sulfone Glucuronide [cytosol]

391. beta-glucuronidase reaction product export Sulfinpyrazone Sulfone
   Sulfinpyrazone Sulfone [cytosol] → Sulfinpyrazone Sulfone [extracellular space]

392. beta-glucuronidase reaction product export Sulfinpyrazone
   Sulfinpyrazone [cytosol] → Sulfinpyrazone [extracellular space]

393. Glucuronate transport in via proton symport Sitagliptin M3 (Ether Glucuronide Conjugate Of A Hydroxylated Derivative)
   proton [extracellular space] + Sitagliptin M3 (Ether Glucuronide Conjugate Of A Hydroxylated Derivative) [extracellular space] → proton [cytosol] + Sitagliptin M3 (Ether Glucuronide Conjugate Of A Hydroxylated Derivative) [cytosol]

394. Glucuronate transport in via proton symport Sitagliptin M4 (N-Carbomyl Glucuronide Conjugate)
   proton [extracellular space] + Sitagliptin M4 (N-Carbomyl Glucuronide Conjugate) [extracellular space] → proton [cytosol] + Sitagliptin M4 (N-Carbomyl Glucuronide Conjugate) [cytosol]

395. beta-glucuronidase reaction product export Sitagliptin
   Sitagliptin [cytosol] → Sitagliptin [extracellular space]

396. Succinate transport via diffusion
   Succinate [cytosol] ⇌ Succinate [extracellular space]

397. sucrose transport via PEP:Pyr PTS, EC 2.7.1.69
   Phosphoenolpyruvate [cytosol] + Sucrose [extracellular space] → Pyruvate [cytosol] + Sucrose 6-phosphate [cytosol]
   Genes: SAG0323_RS112470 and SAG0323_RS119330 and unknown gene and SAG0323_RS119330

398. Glucuronate transport in via proton symport S-4-Hydroxywarfarin Glucuronate
   S-4-Hydroxywarfarin Glucuronate [extracellular space] + proton [extracellular space] → S-4-Hydroxywarfarin Glucuronate [cytosol] + proton [cytosol]

399. beta-glucuronidase reaction product export S-4-Hydroxywarfarin
   S-4-Hydroxywarfarin [cytosol] → S-4-Hydroxywarfarin [extracellular space]

400. Glucuronate transport in via proton symport S-6-Hydroxywarfarin Glucuronate
   S-6-Hydroxywarfarin Glucuronate [extracellular space] + proton [extracellular space] → S-6-Hydroxywarfarin Glucuronate [cytosol] + proton [cytosol]

401. beta-glucuronidase reaction product export S-6-Hydroxywarfarin
   S-6-Hydroxywarfarin [cytosol] → S-6-Hydroxywarfarin [extracellular space]

402. Glucuronate transport in via proton symport N-(2-Methyl-3-Chlorophenyl)-Anthranilic Acid
   proton [extracellular space] + N-(2-Methyl-3-Chlorophenyl)-Anthranilic Acid [extracellular space] → proton [cytosol] + N-(2-Methyl-3-Chlorophenyl)-Anthranilic Acid [cytosol]

403. Glucuronate transport in via proton symport Troglitazone Glucuronide
   proton [extracellular space] + Troglitazone Glucuronide [extracellular space] → proton [cytosol] + Troglitazone Glucuronide [cytosol]

404. beta-glucuronidase reaction product export Troglitazone
   Troglitazone [cytosol] → Troglitazone [extracellular space]

405. thiamine transport via ABC system
   ATP [cytosol] + Water [cytosol] + Thiamin [extracellular space] → ADP [cytosol] + proton [cytosol] + hydrogenphosphate [cytosol] + Thiamin [cytosol]
   Genes: 1154914.3.1882.peg

406. L-threonine reversible transport via proton symport
   proton [extracellular space] + L-threonine [extracellular space] ⇌ proton [cytosol] + L-threonine [cytosol]

407. beta-glucuronidase reaction product export thiomethyl-sulphoxide-conjugate-acetaminophen
   thiomethyl-sulphoxide-conjugate-acetaminophen [cytosol] → thiomethyl-sulphoxide-conjugate-acetaminophen [extracellular space]

408. beta-glucuronidase reaction product export Tolfenamic Acid 1A
   Tolfenamic Acid 1A [cytosol] → Tolfenamic Acid 1A [extracellular space]

409. beta-glucuronidase reaction product export Tolfenamic Acid 1B
   Tolfenamic Acid 1B [cytosol] → Tolfenamic Acid 1B [extracellular space]

410. beta-glucuronidase reaction product export Tolfenamic Acid 1X
   Tolfenamic Acid 1X [cytosol] → Tolfenamic Acid 1X [extracellular space]

411. beta-glucuronidase reaction product export Tolfenamic Acid 2A
   Tolfenamic Acid 2A [cytosol] → Tolfenamic Acid 2A [extracellular space]

412. beta-glucuronidase reaction product export Tolfenamic Acid 2
   Tolfenamic Acid 2 [cytosol] → Tolfenamic Acid 2 [extracellular space]

413. beta-glucuronidase reaction product export Tolfenamic Acid 3
   Tolfenamic Acid 3 [cytosol] → Tolfenamic Acid 3 [extracellular space]

414. beta-glucuronidase reaction product export Tolfenamic Acid 4
   Tolfenamic Acid 4 [cytosol] → Tolfenamic Acid 4 [extracellular space]

415. Glucuronate transport in via proton symport N-(2-Hydroxymethyl-3-Chlorophenyl)-Anthranilic Acid
   proton [extracellular space] + N-(2-Hydroxymethyl-3-Chlorophenyl)-Anthranilic Acid [extracellular space] → proton [cytosol] + N-(2-Hydroxymethyl-3-Chlorophenyl)-Anthranilic Acid [cytosol]

416. Glucuronate transport in via proton symport N-(2-Hydroxymethyl-3-Chloro-4-Hydroxyphenyl)-Anthranilic Acid
   proton [extracellular space] + N-(2-Hydroxymethyl-3-Chloro-4-Hydroxyphenyl)-Anthranilic Acid [extracellular space] → proton [cytosol] + N-(2-Hydroxymethyl-3-Chloro-4-Hydroxyphenyl)-Anthranilic Acid [cytosol]

417. Glucuronate transport in via proton symport N-(2-Formyl-3-Chlorophenyl) Anthranilic Acid
   proton [extracellular space] + N-(2-Formyl-3-Chlorophenyl) Anthranilic Acid [extracellular space] → proton [cytosol] + N-(2-Formyl-3-Chlorophenyl) Anthranilic Acid [cytosol]

418. Glucuronate transport in via proton symport Tolfenamic Acid M4A
   proton [extracellular space] + Tolfenamic Acid M4A [extracellular space] → proton [cytosol] + Tolfenamic Acid M4A [cytosol]

419. Glucuronate transport in via proton symport N-(2-Methyl-3- Chloro-4-Hydroxyphenyl)-Anthranilic Acid
   proton [extracellular space] + N-(2-Methyl-3- Chloro-4-Hydroxyphenyl)-Anthranilic Acid [extracellular space] → proton [cytosol] + N-(2-Methyl-3- Chloro-4-Hydroxyphenyl)-Anthranilic Acid [cytosol]

420. Glucuronate transport in via proton symport Tolfenamic Acid M5A
   proton [extracellular space] + Tolfenamic Acid M5A [extracellular space] → proton [cytosol] + Tolfenamic Acid M5A [cytosol]

421. Glucuronate transport in via proton symport Tolfenamic Acid M5B
   proton [extracellular space] + Tolfenamic Acid M5B [extracellular space] → proton [cytosol] + Tolfenamic Acid M5B [cytosol]

422. Glucuronate transport in via proton symport N-(2-Carboxy-3-Chlorophenyl)-Anthranilic Acid
   proton [extracellular space] + N-(2-Carboxy-3-Chlorophenyl)-Anthranilic Acid [extracellular space] → proton [cytosol] + N-(2-Carboxy-3-Chlorophenyl)-Anthranilic Acid [cytosol]

423. Glucuronate transport in via proton symport N-(2-Methyl-3-Chloro-4-Metoxyphenyl)-Anthranilic Acid
   proton [extracellular space] + N-(2-Methyl-3-Chloro-4-Metoxyphenyl)-Anthranilic Acid [extracellular space] → proton [cytosol] + N-(2-Methyl-3-Chloro-4-Metoxyphenyl)-Anthranilic Acid [cytosol]

424. beta-glucuronidase reaction product export Tolfenamic Acid
   Tolfenamic Acid [cytosol] → Tolfenamic Acid [extracellular space]

425. Glucuronate transport in via proton symport Telmisartan Glucuronide
   proton [extracellular space] + Telmisartan Glucuronide [extracellular space] → proton [cytosol] + Telmisartan Glucuronide [cytosol]

426. beta-glucuronidase reaction product export Telmisartan
   Telmisartan [cytosol] → Telmisartan [extracellular space]

427. beta-glucuronidase reaction product export thiomethyl-conjugate-acetaminophen
   thiomethyl-conjugate-acetaminophen [cytosol] → thiomethyl-conjugate-acetaminophen [extracellular space]

428. Glucuronate transport in via proton symport Tolcapone N-Acetyl Amino Glucuronide
   proton [extracellular space] + Tolcapone N-Acetyl Amino Glucuronide [extracellular space] → proton [cytosol] + Tolcapone N-Acetyl Amino Glucuronide [cytosol]

429. beta-glucuronidase reaction product export Tolcapone N-Acetyl Amino Metabolite
   Tolcapone N-Acetyl Amino Metabolite [cytosol] → Tolcapone N-Acetyl Amino Metabolite [extracellular space]

430. Glucuronate transport in via proton symport Tolcapone Amine Glucuronide
   proton [extracellular space] + Tolcapone Amine Glucuronide [extracellular space] → proton [cytosol] + Tolcapone Amine Glucuronide [cytosol]

431. beta-glucuronidase reaction product export Tolcapone Amine Derivative
   Tolcapone Amine Derivative [cytosol] → Tolcapone Amine Derivative [extracellular space]

432. Glucuronate transport in via proton symport Tolcapone 3-Beta-D-Glucuronide
   proton [extracellular space] + Tolcapone 3-Beta-D-Glucuronide [extracellular space] → proton [cytosol] + Tolcapone 3-Beta-D-Glucuronide [cytosol]

433. beta-glucuronidase reaction product export Tolcapone?è
   Tolcapone [cytosol] → Tolcapone [extracellular space]

434. beta-glucuronidase reaction product export Tempol Hydroxylamine
   Tempol Hydroxylamine [cytosol] → Tempol Hydroxylamine [extracellular space]

435. Glucuronate transport in via proton symport Tempol 1-O-Glucuronide And 4-O-Glucoside
   proton [extracellular space] + Tempol 1-O-Glucuronide And 4-O-Glucoside [extracellular space] → proton [cytosol] + Tempol 1-O-Glucuronide And 4-O-Glucoside [cytosol]

436. Glucuronate transport in via proton symport Tempol 4-O-Glucuronide
   proton [extracellular space] + Tempol 4-O-Glucuronide [extracellular space] → proton [cytosol] + Tempol 4-O-Glucuronide [cytosol]

437. beta-glucuronidase reaction product export Tempol 4-O-Glucoside
   Tempol 4-O-Glucoside [cytosol] → Tempol 4-O-Glucoside [extracellular space]

438. trehalose transport via PEP:Pyr PTS, EC 2.7.1.69
   Phosphoenolpyruvate [cytosol] + Trehalose [extracellular space] → Pyruvate [cytosol] + alpha,alpha-Trehalose 6-phosphate [cytosol]
   Genes: SAG0323_RS118495 and unknown gene and SAG0323_RS112470 and SAG0323_RS118495

439. L-tryptophan reversible transport via proton symport
   proton [extracellular space] + L-tryptophan [extracellular space] ⇌ proton [cytosol] + L-tryptophan [cytosol]

440. Glucuronate transport in via proton symport thiomethyl-sulphoxide-acetaminophen-glucuronide
   proton [extracellular space] + thiomethyl-sulphoxide-acetaminophen-glucuronide [extracellular space] → proton [cytosol] + thiomethyl-sulphoxide-acetaminophen-glucuronide [cytosol]

441. L-tyrosine reversible transport via proton symport
   proton [extracellular space] + L-tyrosine [extracellular space] ⇌ proton [cytosol] + L-tyrosine [cytosol]

442. uracil transport in via proton symport
   proton [extracellular space] + uracil [extracellular space] → proton [cytosol] + uracil [cytosol]
   Genes: SAG0323_RS117360

443. L-valine transport via ABC system
   ATP [cytosol] + Water [cytosol] + L-valine [extracellular space] → ADP [cytosol] + proton [cytosol] + hydrogenphosphate [cytosol] + L-valine [cytosol]
   Genes: 1154914.3.261_22.peg or 1154914.3.262_23.peg or 1154914.3.263_26.peg or 1154914.3.264_25.peg or 1154914.3.265_24.peg

444. L-Valine Transport via Diffusion (Extracellular to Cytosol)
   L-valine [extracellular space] ⇌ L-valine [cytosol]
   Genes: 1154914.3.167_29.peg

445. L valine transport in via proton symport
   proton [extracellular space] + L-valine [extracellular space] → proton [cytosol] + L-valine [cytosol]
   Genes: SAG0323_RS120420 or SAG0323_RS120060

446. L-Valine Transport in via Sodium Symport
   Sodium [extracellular space] + L-valine [extracellular space] → Sodium [cytosol] + L-valine [cytosol]
   Genes: 1154914.3.209_27.peg or 1154914.3.283_27.peg

447. xanthine transport in via proton symport
   proton [extracellular space] + Xanthine [extracellular space] → proton [cytosol] + Xanthine [cytosol]
   Genes: 1154914.3.801.peg

448. Major Facilitator(MFS) TCDB:2.A.1.14.6
   Chloride [extracellular space] ⇌ Chloride [cytosol]
   Genes: SAG0323_RS118175 or SAG0323_RS115545

449. 7-Aminoclonazepam transport, reversible, hypothetical reaction
   7-Aminoclonazepam [extracellular space] ⇌ 7-Aminoclonazepam [cytosol]

450. 7-Amino Nitrozepam transport, reversible, hypothetical reaction
   7-Amino Nitrozepam [extracellular space] ⇌ 7-Amino Nitrozepam [cytosol]

451. Clonazepam transport, reversible, hypothetical reaction
   Clonazepam [extracellular space] ⇌ Clonazepam [cytosol]

452. Transport of 1,4-Dihydroxy-2-naphthoate, hypothetical reaction
   1,4-Dihydroxy-2-naphthoate [extracellular space] ⇌ 1,4-Dihydroxy-2-naphthoate [cytosol]

453. Nitrosochloramphenicol transport, reversible, hypothetical reaction
   Nitrosochloramphenicol [extracellular space] ⇌ Nitrosochloramphenicol [cytosol]

454. Nitrazepam transport, reversible, hypothetical reaction
   Nitrazepam, Benzalin, Neozepam [extracellular space] ⇌ Nitrazepam, Benzalin, Neozepam [cytosol]

455. beta-glucuronidase reaction product export Chloramphenicol
   Chloramphenicol [cytosol] → Chloramphenicol [extracellular space]

456. Chloramphenicol transport, reversible, hypothetical reaction
   Chloramphenicol [extracellular space] ⇌ Chloramphenicol [cytosol]

457. Copper transport via ABC system, EC 3.6.3.4
   ATP [cytosol] + Cu2+ [extracellular space] + Water [cytosol] → ADP [cytosol] + Cu2+ [cytosol] + proton [cytosol] + hydrogenphosphate [cytosol]
   Genes: SAG0323_RS113985 or SAG0323_RS113995 or SAG0323_RS113960 or SAG0323_RS121170 or WP_001245437.1

458. Copper export via ATPase, EC 3.6.3, 3.6.3.4
   ATP [cytosol] + Cu2+ [cytosol] + Water [cytosol] → ADP [cytosol] + Cu2+ [extracellular space] + proton [cytosol] + hydrogenphosphate [cytosol]
   Genes: SAG0323_RS113985 or SAG0323_RS113960 or SAG0323_RS113995 or SAG0323_RS121170 or WP_001245437.1

459. Glucuronate transport in via proton symport Hesperetin 3-O-Glucuronide (Aglycone Of Hesperidin)
   proton [extracellular space] + Hesperetin 3-O-Glucuronide (Aglycone Of Hesperidin) [extracellular space] → proton [cytosol] + Hesperetin 3-O-Glucuronide (Aglycone Of Hesperidin) [cytosol]

460. beta-glucuronidase reaction product export Hesperetin 3-O-Glucuronide (Aglycone Of Hesperidin)
   Hesperetin 3-O-Glucuronide (Aglycone Of Hesperidin) [cytosol] → Hesperetin 3-O-Glucuronide (Aglycone Of Hesperidin) [extracellular space]

461. Glucuronate transport in via proton symport Hesperetin 7-O-Glucuronide (Aglycone Of Hesperidin)
   proton [extracellular space] + Hesperetin 7-O-Glucuronide (Aglycone Of Hesperidin) [extracellular space] → proton [cytosol] + Hesperetin 7-O-Glucuronide (Aglycone Of Hesperidin) [cytosol]

462. beta-glucuronidase reaction product export Hesperetin 7-O-Glucuronide (Aglycone Of Hesperidin)
   Hesperetin 7-O-Glucuronide (Aglycone Of Hesperidin) [cytosol] → Hesperetin 7-O-Glucuronide (Aglycone Of Hesperidin) [extracellular space]

463. magnesium transport via ABC system, EC 3.6.3.2
   ATP [cytosol] + Water [cytosol] + magnesium [extracellular space] → ADP [cytosol] + proton [cytosol] + magnesium [cytosol] + hydrogenphosphate [cytosol]

464. magnesium transport in/out via permease (no H+)
   magnesium [cytosol] ⇌ magnesium [extracellular space]
   Genes: (QOR44_RS08320 [WP_000812124.1] or QOR44_RS04195 [WP_000634649.1]) or (SAG0323_RS119260 or SAG0323_RS113515 or SAG0323_RS112725)

465. D-ribose transport out via ABC system
   ATP [cytosol] + Water [cytosol] + D-ribose [cytosol] → ADP [cytosol] + proton [cytosol] + hydrogenphosphate [cytosol] + D-ribose [extracellular space]
   Genes: SAG0323_RS120835 and SAG0323_RS120845 and SAG0323_RS120850 and SAG0323_RS120840

466. D-ribose transport via ABC system, EC 3.6.3.17
   ATP [cytosol] + Water [cytosol] + D-ribose [extracellular space] → ADP [cytosol] + proton [cytosol] + hydrogenphosphate [cytosol] + D-ribose [cytosol]
   Genes: SAG0323_RS120845 and SAG0323_RS120850 and SAG0323_RS120840 and SAG0323_RS120835

467. Glucuronate transport in via proton symport N-(2-Methyl-3-Chloro-5-Hydroxyphenyl)-Anthranilic Acid
   proton [extracellular space] + N-(2-Methyl-3-Chloro-5-Hydroxyphenyl)-Anthranilic Acid [extracellular space] → proton [cytosol] + N-(2-Methyl-3-Chloro-5-Hydroxyphenyl)-Anthranilic Acid [cytosol]

468. beta-glucuronidase reaction product export N-(2-Methyl-3-Chloro-5-Hydroxyphenyl)-Anthranilic Acid
   N-(2-Methyl-3-Chloro-5-Hydroxyphenyl)-Anthranilic Acid [cytosol] → N-(2-Methyl-3-Chloro-5-Hydroxyphenyl)-Anthranilic Acid [extracellular space]